One subsystem of AGORA 1.03 Helicobacter winghamensis ATCC BAA-430, a genome-scale metabolic model of Helicobacter winghamensis ATCC BAA-430: 8 reactions and 12 genes.

1. Acetyl-CoA:carbon-dioxide ligase (ADP-forming)
   Acetyl-CoA + Carboxybiotin-carboxyl-carrier protein → Holocarboxylase (biotin covalent bound to Lys residue of apoC) + Malonyl-CoA  (cytosol)
   Genes: 556267.4.peg.728 and 556267.4.peg.880

2. acetate kinase, EC 2.7.2.1, 2.7.2.15
   acetate + ATP ⇌ Acetyl phosphate + ADP  (cytosol)
   Genes: 556267.4.peg.852

3. phosphotransacetylase, EC 2.3.1.8
   Acetyl-CoA + phosphate ⇌ Acetyl phosphate + CoA  (cytosol)
   Genes: 556267.4.peg.851

4. alcohol dehydrogenase (glycerol), EC 1.1.1.21, 1.1.1.72
   D-Glyceraldehyde + H+ + NADH ⇌ Glycerol + NAD+  (cytosol)
   Genes: 556267.4.peg.312

5. Hydroxyacylglutathione Hydrolase, EC 3.1.2.6
   H2O + (R)-S-lactoylglutathionate(1-) → Reduced glutathione + H+ + (R)-lactate  (cytosol)
   Genes: 556267.4.peg.108

6. Malic Enzyme (NADP), EC 1.1.1.40
   (S)-malate(2-) + NADP+ → CO2 + NADPH + pyruvate  (cytosol)
   Genes: 556267.4.peg.528

7. Pyruvate-flavodoxin oxidoreductase (EC 1.2.7.-)
   Acetyl-CoA + CO2 + Reduced ferredoxin ⇌ CoA + Oxidized ferredoxin + H+ + pyruvate  (cytosol)
   Genes: 556267.4.peg.299 and 556267.4.peg.300 and 556267.4.peg.301 and 556267.4.peg.302

8. phosphoenolpyruvate carboxylase, reversible
   H+ + Oxaloacetate + phosphate ⇌ CO2 + H2O + Phosphoenolpyruvate  (cytosol)
   Genes: 556267.4.peg.1373

Subsystem: Pyruvate metabolism